A KEGG organism pathway
Organism: Neopusillimonas aestuarii (Prokaryotes > Bacteria > Betaproteobacteria > Neopusillimonas)
Projected from a reference pathway through KEGG orthologs, so not all of it need apply to this organism.
Only part of this genome's gene assignments is listed here. (part 7 of 7)

Further reactions:
* Propanoate <=> Propanoyl phosphate. ATP + Propanoate <=> ADP + Propanoyl phosphate (R01353, EC 2.7.2.1). Catalysed by acetate kinase: G9Q38_08350.
* myo-Inositol 4-phosphate <=> myo-Inositol. myo-Inositol 4-phosphate + H2O <=> myo-Inositol + Orthophosphate (R01186, EC 3.1.3.25). Catalysed by myo-inositol-1(or 4)-monophosphatase: G9Q38_13315, G9Q38_13885.
* 4-Aminobutyraldehyde <=> 4-Aminobutanoate. 4-Aminobutyraldehyde + NADP+ + H2O <=> 4-Aminobutanoate + NADPH + H+ (R01986, EC 1.2.1.3). Catalysed by aldehyde dehydrogenase (NAD+): G9Q38_01380.
* 4-Aminobutyraldehyde <=> 4-Aminobutanoate. 4-Aminobutyraldehyde + NAD+ + H2O <=> 4-Aminobutanoate + NADH + H+ (R02549, EC 1.2.1.3). Catalysed by aldehyde dehydrogenase (NAD+): G9Q38_01380.
* 5-Hydroxy-N-formylkynurenine <=> 5-Hydroxykynurenine. 5-Hydroxy-N-formylkynurenine + H2O <=> 5-Hydroxykynurenine + Formate (R04911, EC 3.5.1.9). Catalysed by arylformamidase: G9Q38_00930, G9Q38_03270, G9Q38_04375, G9Q38_13470.
* 3,4-Dihydroxymandelaldehyde <=> 3,4-Dihydroxyphenylethyleneglycol. 3,4-Dihydroxyphenylethyleneglycol + NAD+ <=> 3,4-Dihydroxymandelaldehyde + NADH + H+ (R04880, EC 1.1.1.1). Catalysed by S-(hydroxymethyl)glutathione dehydrogenase / alcohol dehydrogenase: G9Q38_01780.
* Creatinine <=> Creatine. Creatinine + H2O <=> Creatine (R01884, EC 3.5.2.10). Catalysed by creatinine amidohydrolase: G9Q38_00345.
* Creatinine <=> N-Methylhydantoin. Creatinine + H2O <=> N-Methylhydantoin + Ammonia (R02922, EC 3.5.4.21). Catalysed by cytosine/creatinine deaminase: G9Q38_08435.
* N-Methylhydantoin <=> N-Carbamoylsarcosine. ATP + N-Methylhydantoin + 2 H2O <=> ADP + Orthophosphate + N-Carbamoylsarcosine (R03187, EC 3.5.2.14). Catalysed by N-methylhydantoinase A: G9Q38_03450; N-methylhydantoinase B: G9Q38_03445.
* 3'-Phosphoadenylyl sulfate <=> Adenylyl sulfate. 3'-Phosphoadenylyl sulfate + H2O <=> Adenylyl sulfate + Orthophosphate (R00508, EC 3.1.3.7). Catalysed by 3'(2'), 5'-bisphosphate nucleotidase: cysQ (G9Q38_02405).
* Parapyruvate <=> Pyruvate. Parapyruvate <=> 2 Pyruvate (R00008, EC 4.1.3.17). Catalysed by 4-hydroxy-4-methyl-2-oxoglutarate aldolase: ligK (G9Q38_04090).
* sn-Glycerol 3-phosphate <=> Glycerone phosphate. sn-Glycerol 3-phosphate + NAD+ <=> Glycerone phosphate + NADH + H+ (R00842, EC 1.1.1.94). Catalysed by glycerol-3-phosphate dehydrogenase (NAD(P)+): G9Q38_05435.
* sn-Glycerol 3-phosphate <=> Glycerone phosphate. sn-Glycerol 3-phosphate + NADP+ <=> Glycerone phosphate + NADPH + H+ (R00844, EC 1.1.1.94). Catalysed by glycerol-3-phosphate dehydrogenase (NAD(P)+): G9Q38_05435.
* sn-Glycerol 3-phosphate <=> Glycerol. ATP + Glycerol <=> ADP + sn-Glycerol 3-phosphate (R00847, EC 2.7.1.30). Catalysed by glycerol kinase: glpK (G9Q38_08535).
* sn-Glycerol 3-phosphate <=> 1-Acyl-sn-glycerol 3-phosphate. Acyl phosphate + sn-Glycerol 3-phosphate <=> 1-Acyl-sn-glycerol 3-phosphate + Orthophosphate (R12241, EC 2.3.1.275). Catalysed by acyl phosphate:glycerol-3-phosphate acyltransferase: plsY (G9Q38_10880).
* 1,2-Diacyl-sn-glycerol <=> Phosphatidate. ATP + 1,2-Diacyl-sn-glycerol <=> ADP + Phosphatidate (R02240, EC 2.7.1.107). Catalysed by diacylglycerol kinase (ATP): G9Q38_14325.
* 1,2-Diacyl-sn-glycerol <=> 1,2-Diacyl-3-alpha-D-glucosyl-sn-glycerol. UDP-glucose + 1,2-Diacyl-sn-glycerol <=> UDP + 1,2-Diacyl-3-alpha-D-glucosyl-sn-glycerol (R10850, EC 2.4.1.337). Catalysed by 1,2-diacylglycerol 3-alpha-glucosyltransferase: G9Q38_11645.
* Taurocholate <=> Cholic acid. Taurocholate + H2O <=> Cholic acid + Taurine (R02797, EC 3.5.1.24). Catalysed by choloylglycine hydrolase: G9Q38_03850.
* Glycocholate <=> Cholic acid. Glycocholate + H2O <=> Cholic acid + Glycine (R05835, EC 3.5.1.24). Catalysed by choloylglycine hydrolase: G9Q38_03850.
* CDP-diacylglycerol <=> Phosphatidylglycerophosphate. CDP-diacylglycerol + sn-Glycerol 3-phosphate <=> CMP + Phosphatidylglycerophosphate (R01801, EC 2.7.8.5). Catalysed by CDP-diacylglycerol---glycerol-3-phosphate 3-phosphatidyltransferase: pgsA (G9Q38_09125).
* Phosphatidylglycerophosphate <=> Phosphatidylglycerol. Phosphatidylglycerophosphate + H2O <=> Phosphatidylglycerol + Orthophosphate (R02029, EC 3.1.3.27). Catalysed by phosphatidylglycerophosphatase A: G9Q38_14340.
* Cardiolipin <=> Phosphatidylglycerol. 2 Phosphatidylglycerol <=> Cardiolipin + Glycerol (R07390, EC 2.7.8.-). Catalysed by cardiolipin synthase A/B: clsB (G9Q38_04555), cls (G9Q38_13450).
* D-Glucose 6-phosphate <=> D-Fructose 6-phosphate (R00771, EC 5.3.1.9). Catalysed by glucose-6-phosphate isomerase: pgi.
* D-Ornithine <=> 5-Amino-2-oxopentanoic acid. D-Ornithine + 2-Oxo acid <=> 5-Amino-2-oxopentanoic acid + D-Amino acid (R02459, EC 2.6.1.21). Catalysed by D-alanine transaminase: G9Q38_04950.
* Glutathione <=> Cys-Gly. Glutathione + H2O <=> Cys-Gly + L-Glutamate (R00494, EC 3.4.19.13). Catalysed by gamma-glutamyltranspeptidase / glutathione hydrolase: ggt (G9Q38_06815).
* Cys-Gly <=> Glycine + L-Cysteine. Cys-Gly + H2O <=> L-Cysteine + Glycine (R00899, EC 3.4.11.1, 3.4.11.2). Catalysed by leucyl aminopeptidase: G9Q38_08145; aminopeptidase N: pepN (G9Q38_12485).
* Glutathione <=> (5-L-Glutamyl)-L-amino acid. Glutathione + L-Amino acid <=> Cys-Gly + (5-L-Glutamyl)-L-amino acid (R01262, EC 2.3.2.2). Catalysed by gamma-glutamyltranspeptidase / glutathione hydrolase: ggt.
* Glutathione <=> R-S-Glutathione. RX + Glutathione <=> Halide + R-S-Glutathione (R03522, EC 2.5.1.18). Catalysed by glutathione S-transferase: G9Q38_04635, G9Q38_11390, G9Q38_12400.
* R-S-Glutathione <=> R-S-Cysteinylglycine. R-S-Glutathione + H2O <=> R-S-Cysteinylglycine + L-Glutamate (R03916, EC 2.3.2.2). Catalysed by gamma-glutamyltranspeptidase / glutathione hydrolase: ggt.
* R-S-Cysteinylglycine <=> S-Substituted L-cysteine. R-S-Cysteinylglycine + H2O <=> S-Substituted L-cysteine + Glycine (R04951, EC 3.4.11.1, 3.4.11.2). Catalysed by leucyl aminopeptidase: G9Q38_08145; aminopeptidase N: pepN.
* Glutathione <=> 5-Oxoproline + Cys-Gly. Glutathione <=> Cys-Gly + 5-Oxoproline (R11861, EC 4.3.2.7). Catalysed by glutathione-specific gamma-glutamylcyclotransferase: G9Q38_06835.
* Glutathione disulfide <=> Glutathione. 2 Glutathione + ROOH <=> Glutathione disulfide + H2O + ROH (R12578, EC 1.11.1.27). Catalysed by glutaredoxin/glutathione-dependent peroxiredoxin: G9Q38_06485.
* L-Fuculose 1-phosphate <=> Glycerone phosphate. L-Fuculose 1-phosphate <=> Glycerone phosphate + (S)-Lactaldehyde (R02262, EC 4.1.2.17). Catalysed by L-fuculose-phosphate aldolase: G9Q38_03295, G9Q38_14720.
* Nitroalkane <=> Nitrite. Ethylnitronate + Oxygen + Reduced FMN <=> Acetaldehyde + Nitrite + FMN + H2O (R00025, EC 1.13.12.16). Catalysed by nitronate monooxygenase: G9Q38_01280, G9Q38_03050.
* 4-Carboxy-4-hydroxy-2-oxoadipate <=> Oxaloacetate. 4-Carboxy-4-hydroxy-2-oxoadipate <=> Oxaloacetate + Pyruvate (R00350, EC 4.1.3.17). Catalysed by 4-hydroxy-4-methyl-2-oxoglutarate aldolase: ligK.
* L-Asparagine <=> L-Aspartate. L-Asparagine + H2O <=> L-Aspartate + Ammonia (R00485, EC 3.5.1.1). Catalysed by L-asparaginase: G9Q38_02510, G9Q38_03520.
* Nitrile <=> Ammonia. Nitrile + 2 H2O <=> Carboxylate + Ammonia (R00540, EC 3.5.5.1). Catalysed by nitrilase: G9Q38_03175, G9Q38_04385.
* L-Asparagine <=> L-Aspartate. ATP + L-Aspartate + L-Glutamine + H2O <=> AMP + Diphosphate + L-Asparagine + L-Glutamate (R00578, EC 6.3.5.4). Catalysed by asparagine synthase (glutamine-hydrolysing): asnB (G9Q38_02085), asnB (G9Q38_14515).
* ITP <=> IMP. ITP + H2O <=> IMP + Diphosphate (R00720, EC 3.6.1.66). Catalysed by XTP/dITP diphosphohydrolase: rdgB.
* ITP <=> IDP. ATP + IDP <=> ADP + ITP (R00722, EC 2.7.4.6). Catalysed by nucleoside-diphosphate kinase: ndk.
* Ethanol <=> Acetaldehyde. Ethanol + NAD+ <=> Acetaldehyde + NADH + H+ (R00754, EC 1.1.1.1). Catalysed by S-(hydroxymethyl)glutathione dehydrogenase / alcohol dehydrogenase: G9Q38_01780.
* Butanal <=> Butanoyl-CoA. Butanal + CoA + NAD+ <=> Butanoyl-CoA + NADH + H+ (R01172, EC 1.2.1.10). Catalysed by acetaldehyde dehydrogenase: G9Q38_01260, G9Q38_15005.
* O-Acetyl-L-homoserine <=> L-Homocysteine. O-Acetyl-L-homoserine + Hydrogen sulfide <=> L-Homocysteine + Acetate (R01287, EC 2.5.1.49). Catalysed by O-acetylhomoserine (thiol)-lyase: G9Q38_09475, G9Q38_14400.
* Acyl-[acyl-carrier protein] <=> trans-2,3-Dehydroacyl-[acyl-carrier protein]. Acyl-[acyl-carrier protein] + NADP+ <=> trans-2,3-Dehydroacyl-[acyl-carrier protein] + NADPH + H+ (R01404, EC 1.3.1.10). Catalysed by enoyl-[acyl-carrier protein] reductase I: fabI.
* 5-Methylcytosine <=> Thymine. 5-Methylcytosine + H2O <=> Thymine + Ammonia (R01411, EC 3.5.4.1). Catalysed by cytosine/creatinine deaminase: G9Q38_08435.
* Cob(I)alamin <=> Cobamide coenzyme. ATP + Cob(I)alamin <=> Triphosphate + Cobamide coenzyme (R01492, EC 2.5.1.17). Catalysed by cob(I)alamin adenosyltransferase: G9Q38_05025.
* Deoxycytidine <=> dCMP. dCMP + H2O <=> Deoxycytidine + Orthophosphate (R01664, EC 3.1.3.5). Catalysed by 5'/3'-nucleotidase: surE.
* Pyridoxal <=> Pyridoxamine. Pyridoxamine + H2O + Oxygen <=> Pyridoxal + Ammonia + Hydrogen peroxide (R01710, EC 1.4.3.5). Catalysed by pyridoxamine 5'-phosphate oxidase: pdxH.
* Pyridoxal <=> Pyridoxine. Pyridoxine + Oxygen <=> Pyridoxal + Hydrogen peroxide (R01711, EC 1.4.3.5). Catalysed by pyridoxamine 5'-phosphate oxidase: pdxH.
* (R)-S-Lactoylglutathione <=> (R)-Lactate. (R)-S-Lactoylglutathione + H2O <=> Glutathione + (R)-Lactate (R01736, EC 3.1.2.6). Catalysed by hydroxyacylglutathione hydrolase: G9Q38_01080, gloB (G9Q38_06340).
* O-Acetyl-L-homoserine <=> L-Homoserine. Acetyl-CoA + L-Homoserine <=> CoA + O-Acetyl-L-homoserine (R01776, EC 2.3.1.31). Catalysed by homoserine O-acetyltransferase/O-succinyltransferase: G9Q38_15145.
* O-Acetyl-L-homoserine <=> L-Homocysteine. O-Acetyl-L-homoserine + Thiosulfate + Thioredoxin + H+ <=> L-Homocysteine + Sulfite + Thioredoxin disulfide + Acetate (R02026). Catalysed by O-acetylhomoserine (thiol)-lyase: G9Q38_09475, G9Q38_14400.
* Imidazole-4-acetaldehyde <=> Imidazole-4-acetate. Imidazole-4-acetaldehyde + NAD+ + H2O <=> Imidazole-4-acetate + NADH + H+ (R04065, EC 1.2.1.3). Catalysed by aldehyde dehydrogenase (NAD+): G9Q38_01380.
* Nicotinamide-beta-riboside <=> Nicotinamide D-ribonucleotide. Nicotinamide D-ribonucleotide + H2O <=> Nicotinamide-beta-riboside + Orthophosphate (R02323, EC 3.1.3.5). Catalysed by 5'/3'-nucleotidase: surE.
* Nicotinamide D-ribonucleotide <=> NAD+. ATP + Nicotinamide D-ribonucleotide <=> Diphosphate + NAD+ (R00137, EC 2.7.7.18). Catalysed by nicotinate-nucleotide adenylyltransferase: nadD.
* Nicotinamide D-ribonucleotide <=> Nicotinate D-ribonucleotide. Nicotinamide D-ribonucleotide + H2O <=> Nicotinate D-ribonucleotide + Ammonia (R02322, EC 3.5.1.42). Catalysed by nicotinamide-nucleotide amidase: G9Q38_14335.
* Deoxyuridine <=> dUMP. dUMP + H2O <=> Deoxyuridine + Orthophosphate (R02102, EC 3.1.3.5). Catalysed by 5'/3'-nucleotidase: surE.
* (R)-S-Lactoylglutathione <=> Methylglyoxal. (R)-S-Lactoylglutathione <=> Glutathione + Methylglyoxal (R02530, EC 4.4.1.5). Catalysed by lactoylglutathione lyase: gloA (G9Q38_13825).
* beta-D-Fructose 6-phosphate <=> alpha-D-Glucose 6-phosphate. alpha-D-Glucose 6-phosphate <=> beta-D-Fructose 6-phosphate (R02740, EC 5.3.1.9). Catalysed by glucose-6-phosphate isomerase: pgi.
* 3-Oxoacyl-[acyl-carrier protein] <=> (3R)-3-Hydroxyacyl-[acyl-carrier protein]. (3R)-3-Hydroxyacyl-[acyl-carrier protein] + NADP+ <=> 3-Oxoacyl-[acyl-carrier protein] + NADPH + H+ (R02767, EC 1.1.1.100). Catalysed by 3-oxoacyl-[acyl-carrier protein] reductase: G9Q38_00925, G9Q38_01430, G9Q38_05770, fabG, G9Q38_12700.
* (3R)-3-Hydroxyacyl-[acyl-carrier protein] <=> trans-2,3-Dehydroacyl-[acyl-carrier protein]. (3R)-3-Hydroxyacyl-[acyl-carrier protein] <=> trans-2,3-Dehydroacyl-[acyl-carrier protein] + H2O (R10208, EC 4.2.1.59). Catalysed by 3-hydroxyacyl-[acyl-carrier-protein] dehydratase: fabZ.
* UDP-N-acetylmuramoyl-L-alanine <=> UDP-N-acetylmuramoyl-L-alanyl-D-glutamate. ATP + UDP-N-acetylmuramoyl-L-alanine + D-Glutamate <=> ADP + Orthophosphate + UDP-N-acetylmuramoyl-L-alanyl-D-glutamate (R02783, EC 6.3.2.9). Catalysed by UDP-N-acetylmuramoylalanine--D-glutamate ligase: G9Q38_13955.
* UDPMurNAc(oyl-L-Ala-D-gamma-Glu-L-Lys-D-Ala-D-Ala) <=> MurAc(oyl-L-Ala-D-gamma-Glu-L-Lys-D-Ala-D-Ala)-diphospho-undecaprenol. UDPMurNAc(oyl-L-Ala-D-gamma-Glu-L-Lys-D-Ala-D-Ala) + di-trans,poly-cis-Undecaprenyl phosphate <=> UMP + MurAc(oyl-L-Ala-D-gamma-Glu-L-Lys-D-Ala-D-Ala)-diphospho-undecaprenol (R05629, EC 2.7.8.13). Catalysed by phospho-N-acetylmuramoyl-pentapeptide-transferase: G9Q38_13960.
* MurAc(oyl-L-Ala-D-gamma-Glu-L-Lys-D-Ala-D-Ala)-diphospho-undecaprenol <=> Undecaprenyl-diphospho-N-acetylmuramoyl-(N-acetylglucosamine)-L-alanyl-gamma-D-glutamyl-L-lysyl-D-alanyl-D-alanine. MurAc(oyl-L-Ala-D-gamma-Glu-L-Lys-D-Ala-D-Ala)-diphospho-undecaprenol + UDP-N-acetyl-alpha-D-glucosamine <=> Undecaprenyl-diphospho-N-acetylmuramoyl-(N-acetylglucosamine)-L-alanyl-gamma-D-glutamyl-L-lysyl-D-alanyl-D-alanine + UDP (R05662, EC 2.4.1.227). Catalysed by UDP-N-acetylglucosamine--N-acetylmuramyl-(pentapeptide) pyrophosphoryl-undecaprenol N-acetylglucosamine transferase: murG.
* XTP <=> Xanthosine 5'-phosphate. XTP + H2O <=> Xanthosine 5'-phosphate + Diphosphate (R02720, EC 3.6.1.66). Catalysed by XTP/dITP diphosphohydrolase: rdgB.
* Pantetheine <=> Pantetheine 4'-phosphate. ATP + Pantetheine <=> ADP + Pantetheine 4'-phosphate (R02971, EC 2.7.1.33). Catalysed by type III pantothenate kinase: G9Q38_04930.
* UDP-N-acetylmuramoyl-L-alanine <=> UDP-N-acetylmuramate. ATP + UDP-N-acetylmuramate + L-Alanine <=> ADP + Orthophosphate + UDP-N-acetylmuramoyl-L-alanine (R03193, EC 6.3.2.8). Catalysed by UDP-N-acetylmuramate--alanine ligase: G9Q38_13940.
* 4-Trimethylammoniobutanal <=> 4-Trimethylammoniobutanoate. 4-Trimethylammoniobutanal + NAD+ + H2O <=> 4-Trimethylammoniobutanoate + NADH + H+ (R03283, EC 1.2.1.3). Catalysed by aldehyde dehydrogenase (NAD+): G9Q38_01380.
* 2-Carboxy-2,5-dihydro-5-oxofuran-2-acetate <=> 3-Carboxy-cis,cis-muconate (R03307, EC 5.5.1.2). Catalysed by 3-carboxy-cis,cis-muconate cycloisomerase: pcaB (G9Q38_11820).
* 3-Carboxy-cis,cis-muconate <=> 3,4-Dihydroxybenzoate. 3,4-Dihydroxybenzoate + Oxygen <=> 3-Carboxy-cis,cis-muconate (R01631, EC 1.13.11.3). Catalysed by protocatechuate 3,4-dioxygenase, alpha subunit: pcaG (G9Q38_11840); protocatechuate 3,4-dioxygenase, beta subunit: pcaH (G9Q38_11835).
* 3'-AMP <=> Adenosine. 3'-AMP + H2O <=> Adenosine + Orthophosphate (R01562, EC 3.1.3.6). Catalysed by 5'/3'-nucleotidase: surE.
* 3'-UMP <=> Uridine. 3'-UMP + H2O <=> Uridine + Orthophosphate (R01877, EC 3.1.3.6). Catalysed by 5'/3'-nucleotidase: surE.
* Carbamate <=> Carbamoyl phosphate. ATP + Carbamate <=> ADP + Carbamoyl phosphate (R01395, EC 6.3.5.5). Catalysed by carbamoyl-phosphate synthase large subunit: carB; carbamoyl-phosphate synthase small subunit: carA.
* Hydrogen selenide <=> Selenophosphoric acid. ATP + Hydrogen selenide + H2O <=> AMP + Selenophosphoric acid + Orthophosphate (R03595, EC 2.7.9.3). Catalysed by selenide, water dikinase: selD (G9Q38_09400).
* Glutaminyl-tRNA <=> L-Glutamine. ATP + L-Glutamine + tRNA(Gln) <=> AMP + Diphosphate + Glutaminyl-tRNA (R03652, EC 6.1.1.18). Catalysed by glutaminyl-tRNA synthetase: G9Q38_06880.
* Phylloquinone <=> Phylloquinol. Phylloquinone + NADH + H+ <=> Phylloquinol + NAD+ (R03816, EC 1.6.5.2). Catalysed by NAD(P)H dehydrogenase (quinone): wrbA; NAD(P)H dehydrogenase (quinone): G9Q38_03705.
* Glutaminyl-tRNA <=> L-Glutamyl-tRNA(Gln). Glutaminyl-tRNA + L-Glutamate + Orthophosphate + ADP <=> L-Glutamyl-tRNA(Gln) + L-Glutamine + ATP + H2O (R03905, EC 6.3.5.7). Catalysed by aspartyl-tRNA(Asn)/glutamyl-tRNA(Gln) amidotransferase subunit A: G9Q38_00015, G9Q38_04465, G9Q38_04470, gatA (G9Q38_15095); aspartyl-tRNA(Asn)/glutamyl-tRNA(Gln) amidotransferase subunit B: gatB (G9Q38_15100); aspartyl-tRNA(Asn)/glutamyl-tRNA(Gln) amidotransferase subunit C: gatC (G9Q38_15090).
* 3'-CMP <=> Cytidine. 3'-CMP + H2O <=> Cytidine + Orthophosphate (R02370, EC 3.1.3.6). Catalysed by 5'/3'-nucleotidase: surE.
* 2-Hydroxyglutarate <=> 2-Hydroxyglutaryl-CoA. Acetyl-CoA + 2-Hydroxyglutarate <=> Acetate + 2-Hydroxyglutaryl-CoA (R04000, EC 2.8.3.12). Catalysed by glutaconate CoA-transferase, subunit A: G9Q38_02285; glutaconate CoA-transferase, subunit B: G9Q38_02280.
* 3-Hydroxyisovaleryl-CoA <=> 3-Methylcrotonyl-CoA. 3-Hydroxyisovaleryl-CoA <=> 3-Methylcrotonyl-CoA + H2O (R04137, EC 4.2.1.17). Catalysed by enoyl-CoA hydratase: G9Q38_00125, G9Q38_09975.
* (2S,3S)-3-Hydroxy-2-methylbutanoyl-CoA <=> 2-Methylbut-2-enoyl-CoA. (2S,3S)-3-Hydroxy-2-methylbutanoyl-CoA <=> 2-Methylbut-2-enoyl-CoA + H2O (R04204, EC 4.2.1.17). Catalysed by enoyl-CoA hydratase: G9Q38_00125, G9Q38_09975.
* 2-Methylbut-2-enoyl-CoA <=> (S)-2-Methylbutanoyl-CoA. (S)-2-Methylbutanoyl-CoA + Acceptor <=> 2-Methylbut-2-enoyl-CoA + Reduced acceptor (R03172, EC 1.3.8.7). Catalysed by acyl-CoA dehydrogenase: G9Q38_05935.
* 2-Hydroxy-2-hydropyrone-4,6-dicarboxylate <=> 2-Pyrone-4,6-dicarboxylate. 2-Hydroxy-2-hydropyrone-4,6-dicarboxylate + NAD+ <=> 2-Pyrone-4,6-dicarboxylate + NADH + H+ (R04278, EC 1.1.1.312). Catalysed by 2-hydroxy-4-carboxymuconate semialdehyde hemiacetal dehydrogenase: G9Q38_00580.
* (1E)-4-Oxobut-1-ene-1,2,4-tricarboxylate <=> (1E,3E)-4-Hydroxybuta-1,3-diene-1,2,4-tricarboxylate (R07839, EC 5.3.2.8). Catalysed by 4-oxalomesaconate tautomerase: G9Q38_04095.
* 2-Hydroxy-2-hydropyrone-4,6-dicarboxylate <=> 2-Pyrone-4,6-dicarboxylate. 2-Hydroxy-2-hydropyrone-4,6-dicarboxylate + NADP+ <=> 2-Pyrone-4,6-dicarboxylate + NADPH + H+ (R04279, EC 1.1.1.312). Catalysed by 2-hydroxy-4-carboxymuconate semialdehyde hemiacetal dehydrogenase: G9Q38_00580.
* 4-Hydroxyphenylethanol <=> 4-Hydroxyphenylacetaldehyde. 4-Hydroxyphenylethanol + NAD+ <=> 4-Hydroxyphenylacetaldehyde + NADH + H+ (R04304, EC 1.1.1.90). Catalysed by aryl-alcohol dehydrogenase: G9Q38_02980, G9Q38_04380.
* 4-Carboxy-4-hydroxy-2-oxoadipate <=> (1E)-4-Oxobut-1-ene-1,2,4-tricarboxylate. 4-Carboxy-4-hydroxy-2-oxoadipate <=> (1E)-4-Oxobut-1-ene-1,2,4-tricarboxylate + H2O (R04478, EC 4.2.1.83). Catalysed by 4-oxalomesaconate hydratase: G9Q38_04085.
* 3-(3-Hydroxyphenyl)propanoic acid <=> 3-(2,3-Dihydroxyphenyl)propanoate. 3-(3-Hydroxyphenyl)propanoic acid + Oxygen + NADH + H+ <=> 3-(2,3-Dihydroxyphenyl)propanoate + H2O + NAD+ (R06786, EC 1.14.13.127). Catalysed by 3-(3-hydroxy-phenyl)propionate hydroxylase: G9Q38_00475, G9Q38_02955, G9Q38_05020.
* Phenylpropanoate <=> cis-3-(Carboxy-ethyl)-3,5-cyclo-hexadiene-1,2-diol. Phenylpropanoate + Oxygen + NADH + H+ <=> cis-3-(Carboxy-ethyl)-3,5-cyclo-hexadiene-1,2-diol + NAD+ (R06782, EC 1.14.12.19). Catalysed by 3-phenylpropionate/trans-cinnamate dioxygenase ferredoxin reductase component: G9Q38_01990, G9Q38_04200, G9Q38_04615; 3-phenylpropionate/trans-cinnamate dioxygenase subunit alpha: G9Q38_05785.
* 5-Hydroxyindoleacetaldehyde <=> 5-Hydroxyindoleacetate. 5-Hydroxyindoleacetaldehyde + NAD+ + H2O <=> 5-Hydroxyindoleacetate + H+ + NADH (R04903, EC 1.2.1.3). Catalysed by aldehyde dehydrogenase (NAD+): G9Q38_01380.
* L-Selenocystathionine <=> Selenohomocysteine. L-Selenocystathionine + H2O <=> Selenohomocysteine + Ammonia + Pyruvate (R04941, EC 4.4.1.13). Catalysed by cysteine-S-conjugate beta-lyase: G9Q38_02825, metC.
* Selenohomocysteine <=> L-Selenomethionine. Selenohomocysteine + 5-Methyltetrahydropteroyltri-L-glutamate <=> L-Selenomethionine + Tetrahydropteroyltri-L-glutamate (R09365, EC 2.1.1.13, 2.1.1.14). Catalysed by 5-methyltetrahydrofolate--homocysteine methyltransferase: metH; 5-methyltetrahydropteroyltriglutamate--homocysteine methyltransferase: G9Q38_00900, metE.
* L-Selenomethionine <=> Selenomethionyl-tRNA(Met). ATP + L-Selenomethionine + tRNA(Met) <=> AMP + Diphosphate + Selenomethionyl-tRNA(Met) (R04773, EC 6.1.1.10). Catalysed by methionyl-tRNA synthetase: metG (G9Q38_14605).
* Guanosine 3'-phosphate <=> Guanosine. Guanosine 3'-phosphate + H2O <=> Guanosine + Orthophosphate (R02148, EC 3.1.3.6). Catalysed by 5'/3'-nucleotidase: surE.
* trans-3-Chloroacrylic acid <=> trans-3-Chloroallyl aldehyde. trans-3-Chloroallyl aldehyde + H2O <=> trans-3-Chloroacrylic acid + 2 H+ (R05237, EC 1.2.1.3). Catalysed by aldehyde dehydrogenase (NAD+): G9Q38_01380.
* trans-3-Chloroallyl aldehyde <=> trans-3-Chloro-2-propene-1-ol. trans-3-Chloro-2-propene-1-ol + NAD+ <=> trans-3-Chloroallyl aldehyde + NADH + H+ (R05233, EC 1.1.1.1). Catalysed by S-(hydroxymethyl)glutathione dehydrogenase / alcohol dehydrogenase: G9Q38_01780.
* cis-3-Chloroacrylic acid <=> cis-3-Chloroallyl aldehyde. cis-3-Chloroallyl aldehyde + H2O <=> cis-3-Chloroacrylic acid + 2 H+ (R05238, EC 1.2.1.3). Catalysed by aldehyde dehydrogenase (NAD+): G9Q38_01380.
* cis-3-Chloroallyl aldehyde <=> cis-3-Chloro-2-propene-1-ol. cis-3-Chloro-2-propene-1-ol + NAD+ <=> cis-3-Chloroallyl aldehyde + NADH + H+ (R05234, EC 1.1.1.1). Catalysed by S-(hydroxymethyl)glutathione dehydrogenase / alcohol dehydrogenase: G9Q38_01780.
* Chloroacetic acid <=> Chloroacetaldehyde. Chloroacetaldehyde + NAD+ + H2O <=> Chloroacetic acid + NADH + H+ (R05286, EC 1.2.1.3). Catalysed by aldehyde dehydrogenase (NAD+): G9Q38_01380.
* 2-Chloromaleylacetate <=> 2-Maleylacetate. 2-Chloromaleylacetate + NADH <=> 2-Maleylacetate + NAD+ + Cl- (R05355, EC 1.3.1.32). Catalysed by maleylacetate reductase: G9Q38_00550.
* cis-2-Chloro-4-carboxymethylenebut-2-en-1,4-olide <=> 2-Chloromaleylacetate. cis-2-Chloro-4-carboxymethylenebut-2-en-1,4-olide + H2O <=> 2-Chloromaleylacetate (R05511, EC 3.1.1.45). Catalysed by carboxymethylenebutenolidase: G9Q38_00710, G9Q38_12830.
* 4-Chlorocatechol <=> 5-Chloro-2-hydroxymuconic semialdehyde. 4-Chlorocatechol + Oxygen <=> 5-Chloro-2-hydroxymuconic semialdehyde (R05406, EC 1.13.11.2). Catalysed by catechol 2,3-dioxygenase: G9Q38_03600.
* 4-Fluoromuconolactone <=> 2-Maleylacetate. 4-Fluoromuconolactone + H2O <=> 2-Maleylacetate + Hydrofluoric acid (R08121, EC 3.1.1.45). Catalysed by carboxymethylenebutenolidase: G9Q38_00710, G9Q38_12830.
* FADH2 <=> FAD. FADH2 + NAD+ <=> FAD + NADH + H+ (R09748, EC 1.5.1.37). Catalysed by resorcinol 4-hydroxylase (FADH2) reductase component: G9Q38_01845.
* (S)-2-Aminobutanoate <=> 2-Oxobutanoate. (S)-2-Aminobutanoate + 2-Oxoglutarate <=> 2-Oxobutanoate + L-Glutamate (R10991, EC 2.6.1.42). Catalysed by branched-chain amino acid aminotransferase: G9Q38_12075.
* (S)-2-Aminobutanoate <=> gamma-L-Glutamyl-L-2-aminobutyrate. ATP + L-Glutamate + (S)-2-Aminobutanoate <=> ADP + Orthophosphate + gamma-L-Glutamyl-L-2-aminobutyrate (R10993, EC 6.3.2.2). Catalysed by glutamate---cysteine ligase: G9Q38_15160.
* gamma-L-Glutamyl-L-2-aminobutyrate <=> Ophthalmate. ATP + gamma-L-Glutamyl-L-2-aminobutyrate + Glycine <=> ADP + Orthophosphate + Ophthalmate (R10994, EC 6.3.2.3). Catalysed by glutathione synthase: gshB.
* H. pylori KDO2-lipid IVA <=> Stearoyl-KDO2-lipid IVA. Octadecanoyl-[acyl-carrier protein] + H. pylori KDO2-lipid IVA <=> Stearoyl-KDO2-lipid IVA + Acyl-carrier protein (R12193, EC 2.3.1.-). Catalysed by Kdo2-lipid IVA lauroyltransferase/acyltransferase: G9Q38_05090, G9Q38_05095, G9Q38_11625.
* Acyl-[acyl-carrier protein] <=> Acyl phosphate. Acyl-[acyl-carrier protein] + Orthophosphate <=> Acyl phosphate + Acyl-carrier protein (R12240, EC 2.3.1.274). Catalysed by phosphate acyltransferase: plsX (G9Q38_08050).
* Acyl-[acyl-carrier protein] + Malonyl-[acyl-carrier protein] <=> 3-Oxoacyl-[acyl-carrier protein] + CO2 + Acyl-carrier protein (R02768, EC 2.3.1.179). Catalysed by 3-oxoacyl-[acyl-carrier-protein] synthase II: fabF.

Other genes on the map:
* ccoN (G9Q38_09150): cytochrome-c oxidase, cbb3-type subunit I [K00404; EC 7.1.1.9]
* ccoO (G9Q38_09155): cytochrome c oxidase cbb3-type subunit II [K00405]
* ccoP (G9Q38_09165): cytochrome c oxidase cbb3-type subunit III [K00406]
* petA (G9Q38_04890): ubiquinol-cytochrome c reductase iron-sulfur subunit [K00411; EC 7.1.1.8]
* G9Q38_09825: acyl-CoA desaturase [K00507; EC 1.14.19.1]
* atpB (G9Q38_00115): F-type H+-transporting ATPase subunit a [K02108]
* G9Q38_00105: F0F1 ATP synthase subunit B [K02109]
* atpE (G9Q38_00110): F-type H+-transporting ATPase subunit c [K02110]
* G9Q38_00095: F0F1 ATP synthase subunit alpha [K02111; EC 7.1.2.2, 7.2.2.1]
* atpD (G9Q38_00085): F0F1 ATP synthase subunit beta [K02112; EC 7.1.2.2, 7.2.2.1]
* atpG (G9Q38_00090): F-type H+-transporting ATPase subunit gamma [K02115]
* ctaD (G9Q38_01595): cytochrome c oxidase subunit I [K02274; EC 7.1.1.9]
* coxB (G9Q38_01590): cytochrome c oxidase subunit II [K02275; EC 7.1.1.9]
* G9Q38_01605: cytochrome c oxidase subunit 3 [K02276; EC 7.1.1.9]
* cyoD (G9Q38_09875): cytochrome o ubiquinol oxidase subunit IV [K02300]
* waaC (G9Q38_04915): lipopolysaccharide heptosyltransferase I [K02841; EC 2.4.99.23]
* G9Q38_12585: heptosyltransferase [K02843; EC 2.4.99.24]
* G9Q38_02045: O-antigen ligase family protein [K02847; EC 2.4.99.26]
* G9Q38_13970: penicillin-binding protein 2 [K03587; EC 3.4.16.4]
* mtgA (G9Q38_05995): monofunctional biosynthetic peptidoglycan transglycosylase [K03814; EC 2.4.99.28]
* G9Q38_04025: aromatic ring-hydroxylating dioxygenase subunit alpha [K03862; EC 1.14.13.82]
* G9Q38_10650: aromatic ring-hydroxylating dioxygenase subunit alpha [K03862; EC 1.14.13.82]
* G9Q38_11445: aromatic ring-hydroxylating dioxygenase subunit alpha [K03862; EC 1.14.13.82]
* G9Q38_13355: aromatic ring-hydroxylating dioxygenase subunit alpha [K03862; EC 1.14.13.82]
* G9Q38_09870: NAD(P)/FAD-dependent oxidoreductase [K03885; EC 1.6.5.9]
* G9Q38_14955: FAD-dependent oxidoreductase [K03885; EC 1.6.5.9]
* G9Q38_03015: PBP1A family penicillin-binding protein [K05366; EC 2.4.99.28, 3.4.16.4]
* mrdA (G9Q38_15070): penicillin-binding protein 2 [K05515; EC 3.4.16.4]
* G9Q38_04945: D-alanyl-D-alanine carboxypeptidase [K07258; EC 3.4.16.4]
* dacB (G9Q38_06615): D-alanyl-D-alanine carboxypeptidase/D-alanyl-D-alanine-endopeptidase [K07259; EC 3.4.16.4, 3.4.21.-]

The pathway described above: Metabolic pathways - Neopusillimonas aestuarii
KEGG pathway pud01100

Modules complete in this genome:
* Valine/isoleucine biosynthesis, pyruvate => valine / 2-oxobutanoate => isoleucine (M00019)
* Serine biosynthesis, glycerate-3P => serine (M00020)
* Shikimate pathway, phosphoenolpyruvate + erythrose-4P => chorismate (M00022)
* Tryptophan biosynthesis, chorismate => tryptophan (M00023)
* Phenylalanine biosynthesis, chorismate => phenylpyruvate => phenylalanine (M00024)
* Tyrosine biosynthesis, chorismate => HPP => tyrosine (M00025)
* Histidine biosynthesis, PRPP => histidine (M00026)
* Ornithine biosynthesis, glutamate => ornithine (M00028)
* De novo purine biosynthesis, PRPP + glutamine => IMP (M00048)
* Adenine ribonucleotide biosynthesis, IMP => ADP,ATP (M00049)
* Guanine ribonucleotide biosynthesis, IMP => GDP,GTP (M00050)
* Pyrimidine ribonucleotide biosynthesis, UMP => UDP/UTP,CDP/CTP (M00052)
* Cytochrome c oxidase, cbb3-type (M00156)
* Ectoine biosynthesis, aspartate => ectoine (M00033)
* Deoxyribonucleotide biosynthesis, ADP/GDP/CDP/UDP => dATP/dGTP/dCTP/dUTP (M00053)
* beta-Oxidation, acyl-CoA synthesis (M00086)
* CMP-KDO biosynthesis, ribulose-5P => CMP-KDO (M00063)
* ADP-LDmanHep biosynthesis, sedoheptulose-7P => ADP-LDmanHep (M00064)
* Tyrosine degradation, tyrosine => homogentisate (M00044)
* NADH:quinone oxidoreductase, prokaryotes (M00144)
* Succinate dehydrogenase, prokaryotes (M00149)
* Citrate cycle, first carbon oxidation, oxaloacetate => 2-oxoglutarate (M00010)
* Citrate cycle, second carbon oxidation, 2-oxoglutarate => oxaloacetate (M00011)
* Glycolysis, core module involving three-carbon compounds (M00002)
* Gluconeogenesis, oxaloacetate => fructose-6P (M00003)
* PRPP biosynthesis, ribose-5P => PRPP (M00005)
* Glutathione biosynthesis, glutamate => glutathione (M00118)
* Pantothenate biosynthesis, valine/L-aspartate => pantothenate (M00119)
* Pentose phosphate pathway, non-oxidative phase, fructose-6P => ribose-5P (M00007)
* Citrate cycle (TCA cycle, Krebs cycle) (M00009)
* Proline biosynthesis, glutamate => proline (M00015)
* Lysine biosynthesis, succinyl-DAP pathway, aspartate => lysine (M00016)
* Threonine biosynthesis, aspartate => homoserine => threonine (M00018)
* Coenzyme A biosynthesis, pantothenate => CoA (M00120)
* Heme biosynthesis, plants and bacteria, glutamate => heme (M00121)
* Biotin biosynthesis, pimeloyl-ACP/CoA => biotin (M00123)
* Assimilatory sulfate reduction, sulfate => H2S (M00176)
* Cytochrome bc1 complex respiratory unit (M00151)
* Cytochrome c oxidase, prokaryotes (M00155)
* Glycine cleavage system (M00621)
* Nicotinate degradation, nicotinate => fumarate (M00622)
* Isoleucine biosynthesis, threonine => 2-oxobutanoate => isoleucine (M00570)
* Catechol meta-cleavage, catechol => acetyl-CoA / 4-methylcatechol => propanoyl-CoA (M00569)
* F-type ATPase, prokaryotes and chloroplasts (M00157)
* Phosphate acetyltransferase-acetate kinase pathway, acetyl-CoA => acetate (M00579)
* Leucine biosynthesis, 2-oxoisovalerate => 2-oxoisocaproate (M00432)
* Fatty acid biosynthesis, elongation (M00083)
* CAM (Crassulacean acid metabolism), dark (M00168)
* Pyruvate oxidation, pyruvate => acetyl-CoA (M00307)
* Phosphatidylethanolamine (PE) biosynthesis, PA => PS => PE (M00093)
* Arginine biosynthesis, ornithine => arginine (M00844)
* Siroheme biosynthesis, glutamyl-tRNA => siroheme (M00846)
* dTDP-L-Rha biosynthesis, Glc-1P => dTDP-L-Rha (M00793)
* Lipoic acid biosynthesis, plants and bacteria, octanoyl-ACP => dihydrolipoyl-E2/H (M00881)
* Molybdenum cofactor biosynthesis, GTP => molybdenum cofactor (M00880)
* Pyrimidine deoxyribonucleotide biosynthesis, UDP => dTTP (M00938)
* Guanine ribonucleotide degradation, GMP => Urate (M00959)
* UDP-GlcNAc biosynthesis, prokaryotes, Fru-6P => UDP-GlcNAc (M00909)
* Adenine ribonucleotide degradation, AMP => Urate (M00958)
* UDP-MurNAc biosynthesis, Fru-6P => UDP-MurNAc (M00995)
* UDP-GalNAcA biosynthesis, UDP-GlcNAc => UDP-GalNAcA (M01036)
* UDP-MurNAc biosynthesis, anhMurNAc => UDP-MurNAc (M00996)
* Methylcitrate cycle (M00982)

Related pathways:
* Glycolysis / Gluconeogenesis; Citrate cycle (TCA cycle); Pentose phosphate pathway; Pentose and glucuronate interconversions; Fructose and mannose metabolism; Galactose metabolism; Ascorbate and aldarate metabolism; Fatty acid biosynthesis; Fatty acid degradation; Secondary bile acid biosynthesis; Ubiquinone and other terpenoid-quinone biosynthesis; Oxidative phosphorylation; Arginine biosynthesis; Purine metabolism; Pyrimidine metabolism; Alanine, aspartate and glutamate metabolism; Glycine, serine and threonine metabolism; Monobactam biosynthesis; Cysteine and methionine metabolism; Valine, leucine and isoleucine degradation; Valine, leucine and isoleucine biosynthesis; Lysine biosynthesis; Lysine degradation; Arginine and proline metabolism; Carbapenem biosynthesis; Histidine metabolism; Tyrosine metabolism; Phenylalanine metabolism; Chlorocyclohexane and chlorobenzene degradation; Benzoate degradation; Fluorobenzoate degradation; Tryptophan metabolism; Phenylalanine, tyrosine and tryptophan biosynthesis; Novobiocin biosynthesis; Phenazine biosynthesis; beta-Alanine metabolism; Taurine and hypotaurine metabolism; Selenocompound metabolism; Cyanoamino acid metabolism; D-Amino acid metabolism; Glutathione metabolism; Starch and sucrose metabolism; Amino sugar and nucleotide sugar metabolism; Streptomycin biosynthesis; Polyketide sugar unit biosynthesis; Acarbose and validamycin biosynthesis; Lipopolysaccharide biosynthesis; O-Antigen nucleotide sugar biosynthesis; Exopolysaccharide biosynthesis; Peptidoglycan biosynthesis; Teichoic acid biosynthesis; Glycerolipid metabolism; Inositol phosphate metabolism; Glycerophospholipid metabolism; Pyruvate metabolism; Dioxin degradation; Xylene degradation; Toluene degradation; Polycyclic aromatic hydrocarbon degradation; Chloroalkane and chloroalkene degradation; Naphthalene degradation; Aminobenzoate degradation; Glyoxylate and dicarboxylate metabolism; Propanoate metabolism; Ethylbenzene degradation; Styrene degradation; Butanoate metabolism; C5-Branched dibasic acid metabolism; One carbon pool by folate; Methane metabolism; Carbon fixation by Calvin cycle; Other carbon fixation pathways; Thiamine metabolism; Riboflavin metabolism; Vitamin B6 metabolism; Nicotinate and nicotinamide metabolism; Pantothenate and CoA biosynthesis; Biotin metabolism; Lipoic acid metabolism; Folate biosynthesis; Porphyrin metabolism; Terpenoid backbone biosynthesis; Carotenoid biosynthesis; Pinene, camphor and geraniol degradation; Nitrogen metabolism; Sulfur metabolism; Biosynthesis of various plant secondary metabolites; Biosynthesis of unsaturated fatty acids; Biosynthesis of vancomycin group antibiotics
